AGORA2 Escherichia coli DEC7D: Nitrogen metabolism
Organism: Escherichia coli DEC7D
7 reactions and 6 genes.

1. carbamate hydro-lyase, EC 4.2.1.104
   Cyanate + Water => Carbamate  (cytosol)
   Genes: WP_000616241.1 or BC04_RS21625
   MetaNetX MNXR17227

2. carbamate hydro-lyase, EC 4.2.1.104
   Carbamate + 2 proton <=> Carbon dioxide + Ammonium  (cytosol)
   Genes: WP_000616241.1 or BC04_RS21625
   MetaNetX MNXR81877

3. Cyanate C-N-lyase
   Cyanate + proton + Bicarbonate <=> Carbamate + Carbon dioxide  (cytosol)
   Genes: WP_000616241.1 or BC04_RS21625

4. NADH:hydroxylamine oxidoreductase
   Water + Nicotinamide adenine dinucleotide + Ammonium <=> 2 proton + Hydroxylamine + Nicotinamide adenine dinucleotide - reduced  (cytosol)
   Genes: WP_000458817.1 or BC04_RS19185

5. nitric oxide dioxygenase, EC 1.14.12.17
   Nicotinamide adenine dinucleotide - reduced + 2 Nitric oxide + 2 O2 => proton + Nicotinamide adenine dinucleotide + 2 Nitrate  (cytosol)
   Genes: 868168.3.2977_88.peg
   MetaNetX MNXR3849

6. nitric oxide dioxygenase, EC 1.14.12.17
   Nicotinamide adenine dinucleotide phosphate - reduced + 2 Nitric oxide + 2 O2 => proton + Nicotinamide adenine dinucleotide phosphate + 2 Nitrate  (cytosol)
   Genes: 868168.3.2977_88.peg
   MetaNetX MNXR3850

7. Ureidoglycolate hydrolase, EC 3.5.3.19
   Water + 2 proton + (-)-Ureidoglycolate => Carbon dioxide + glyoxylate + 2 Ammonium  (cytosol)
   Genes: BC04_RS20870
   MetaNetX MNXR84388